Flavonoid, isoflavonoid, and polyphenol metabolism in Escherichia coli KTE216
Subsystem of AGORA2 Escherichia coli KTE216, a genome-scale metabolic model of Escherichia coli KTE216, version 2.01. It holds 23 reactions and 22 genes.

reaction | equation | compartment | EC | gene rule | PMID
AMZMT: S-Adenosyl-L-methionine:zymosterol C-methyltransferase | S-Adenosyl-L-methionine + zymosterol <-> S-Adenosyl-L-homocysteine + Fecosterol + H+ | cytosol | - | A177_RS02640 or WP_000816232.1 | -
CARTNLMT: S-Adenosyl-L-methionine: Cycloartenol Methyltransferase | S-Adenosyl-L-methionine + Cycloartenol <-> 24-Methylenecycloartanol + S-Adenosyl-L-homocysteine + H+ | cytosol | - | A177_RS02640 or WP_000816232.1 | -
CCLYSMT: S-Adenosyl-L-methionine:cytochrome-c-L-lysine N6-methyltransferase | Protein N6,N6-dimethyl-L-lysine + S-Adenosyl-L-methionine <-> Protein N6,N6,N6-trimethyl-L-lysine + S-Adenosyl-L-homocysteine | cytosol | - | A177_RS05525 | -
CLYSMT: S-Adenosyl-L-methionine:calmodulin-L-lysine N6-methyltransferase | S-Adenosyl-L-methionine + Calmodulin L-lysine <-> S-Adenosyl-L-homocysteine + Calmodulin N6-methyl-L-lysine + H+ | cytosol | - | A177_RS05525 | -
MDHHTMT: S-adenosyl-L-methionine:16-methoxy-2,3-dihydro-3-hydroxytabersonine N-methyltransferase | 16-Methoxy-2,3-dihydro-3-hydroxytabersonine + S-Adenosyl-L-methionine <-> S-Adenosyl-L-homocysteine + Deacetoxyvindoline + H+ | cytosol | - | A177_RS16680 or WP_000805472.1 | -
SMTHFMT: S-Adenosyl-L-methionine:5,7,4-trihydroxyflavone 4-O-methyltransferase | S-Adenosyl-L-methionine + Apigenin <-> Acacetin + S-Adenosyl-L-homocysteine + H+ | cytosol | - | A177_RS08965 or WP_000098896.1 | -
HCCOAHCLT: hydroxycinnamoyl-CoA:anthocyanidin 3,5-diglucoside 5-O-glucoside-6-O-hydroxycinnamoyltransferase | Caffeoyl-CoA + Pelargonidin 3,5-di-beta-D-glucoside <-> CoA + H+ + Pelargonidin 3-glucoside 5-caffeoylglucoside | cytosol | - | A177_RS22105 | -
HCCOAHCMLT: hydroxycinnamoyl-CoA:anthocyanidin 3,5-diglucoside 5-O-glucoside-6-O-hydroxycinnamoyltransferase | Caffeoyl-CoA + Delphinidin 3,5-diglucoside <-> CoA + Delphinidin 3-glucoside 5-caffoyl-glucoside + H+ | cytosol | - | A177_RS22105 | -
HCCOAHCT: hydroxycinnamoyl-CoA:anthocyanidin 3,5-diglucoside 5-O-glucoside-6-O-hydroxycinnamoyltransferase | 4-coumaroyl-CoA(4-) + Pelargonidin 3,5-di-beta-D-glucoside <-> Pelargonidin 3-O-beta-D-glucoside 5-O-(6-coumaroyl-beta-D-glucoside) + CoA | cytosol | - | A177_RS22105 | -
HCLCOAHCT: hydroxycinnamoyl-CoA:anthocyanidin 3,5-diglucoside 5-O-glucoside-6-O-hydroxycinnamoyltransferase | 4-coumaroyl-CoA(4-) + Delphinidin 3,5-diglucoside <-> Delphinidin 3-O-beta-D-glucoside 5-O-(6-coumaroyl-beta-D-glucoside) + CoA | cytosol | - | A177_RS22105 | -
HCMLCOAHCLT: hydroxycinnamoyl-CoA:anthocyanidin 3,5-diglucoside 5-O-glucoside-6-O-hydroxycinnamoyltransferase | Caffeoyl-CoA + Cyanin <-> Cyanidin 3-glucoside 5-caffeoylglucoside + CoA + H+ | cytosol | - | A177_RS22105 | -
HCMLCOAHCT: hydroxycinnamoyl-CoA:anthocyanidin 3,5-diglucoside 5-O-glucoside-6-O-hydroxycinnamoyltransferase | 4-coumaroyl-CoA(4-) + Cyanin <-> Cyanidin 3-O-beta-D-glucoside 5-O-(6-coumaroyl-beta-D-glucoside) + CoA | cytosol | - | A177_RS22105 | -
KVTNHHL: Kievitone-hydrate hydro-lyase | Kievitone hydrate <-> H2O + Kievitone | cytosol | - | A177_RS10240 | -
MBFRLAAH: 4-Methylumbelliferyl-acetate acylhydrolase | 4-Methylumbelliferyl acetate + H2O <-> Acetate + H+ + Hymecromone | cytosol | - | WP_000801794.1 or A177_RS15240 | -
MCOAMT: Malonyl-CoA:anthranilate N-malonyltransferase | anthranilate + Malonyl-CoA <-> CoA + N-Malonylanthranilate | cytosol | - | A177_RS16510 or WP_001186656.1 | -
MNDLTOR: (R)-mandelate:NAD+ 2-oxidoreductase | NAD+ + (R)-Mandelate <-> Benzoylformate + H+ + NADH | cytosol | - | WP_001289165.1 or WP_000799949.1 or A177_RS23660 | -
QRCTNOR: quercetin:oxygen 2,3-oxidoreductase (decyclizing) | O2 + Quercetin <-> 2-Protocatechoylphloroglucinolcarboxylate + carbon monoxide | cytosol | - | WP_000639815.1 | -
RCTRNLOR: (R)-(+)-Citronellal:NAD+ Oxidoreductase | H2O + NAD+ + (R)-(+)-Citronellal <-> Citronellate + 2 H+ + NADH | cytosol | - | WP_001289165.1 or A177_RS23660 or WP_000799949.1 | -
SCTRNLOR: (S)-(-)-Citronellal:NAD+ Oxidoreductase | H2O + NAD+ + (S)-3,7-Dimethyloct-6-enal <-> Citronellate + 2 H+ + NADH | cytosol | - | A177_RS23660 or WP_001289165.1 or WP_000799949.1 | -
TMCOR: thiomorpholine-3-carboxylate:NADP+ 5,6-oxidoreductase | NADP+ + Thiomorpholine 3-carboxylate <-> 3,4-Dehydrothiomorpholine-3-carboxylate + H+ + NADPH | cytosol | - | A177_RS12865 or WP_001179444.1 or WP_001028098.1 | -
TMRPNCOR: thiomorpholine-3-carboxylate:NAD+ 5,6-oxidoreductase | NAD+ + Thiomorpholine 3-carboxylate <-> 3,4-Dehydrothiomorpholine-3-carboxylate + H+ + NADH | cytosol | - | A177_RS12865 or WP_001179444.1 or WP_001028098.1 | -
VXNTHNNI: violaxanthin-neoxanthin isomerase (epoxide-opening) | Violaxanthin <-> Neoxanthin | cytosol | - | A177_RS13980 or A177_RS17405 | -
VXTHNNXI: violaxanthin-neoxanthin isomerase (epoxide-opening) | 9-cis-Neoxanthin <-> 9-cis-Violaxanthin | cytosol | - | A177_RS17405 or A177_RS13980 | -